One subsystem of iJN1411final (janisshin/fitPerturbData), a genome-scale metabolic model of Pseudomonas putida KT2440: 32 reactions and 22 genes.

1. silver transport out via proton antiport
   silver [cytosol] + H [extra_organism] -> H [cytosol] + silver [extra_organism]
   Genes: PP_5385 and PP_5386 and PP_5387 and PP_5388

2. arsenate reductase, EC 1.20.4.1
   arsenate + 2 Reduced glutathione -> arsenite + Oxidized glutathione + H2O  (cytosol)
   Genes: PP_1645 or PP_1928 or PP_2716

3. arsenite transporter via proton antiport periplasm
   arsenite [cytosol] + H [periplasm] -> H [cytosol] + arsenite [periplasm]
   Genes: PP_1929 or PP_2717

4. Cadmium Cd2 ABC transporter periplasm, EC 3.6.3.3, 3.6.3.46
   ATP [cytosol] + Cadmium [cytosol] + H2O [cytosol] -> ADP [cytosol] + H [cytosol] + Phosphate [cytosol] + Cadmium [periplasm]
   Genes: PP_5139

5. cadmium Cd2 transport out via proton antiport periplasmexternal
   Cadmium [periplasm] + H [periplasm] -> H [cytosol] + Cadmium [extra_organism]
   Genes: PP_0043 and PP_0044 and PP_0045

6. cadmium Cd2 transport out via proton antiport periplasm
   Cadmium [cytosol] + H [periplasm] -> H [cytosol] + Cadmium [periplasm]
   Genes: PP_4774

7. cadmium Cd2 transport out via proton antiport periplasm
   Cadmium [cytosol] + H [periplasm] + potassium [periplasm] -> H [cytosol] + potassium [cytosol] + Cadmium [periplasm]
   Genes: PP_0026

8. cadmium Cd2 transport out via proton antiport cytosolexternal
   Cadmium [cytosol] + H [periplasm] -> H [cytosol] + Cadmium [extra_organism]
   Genes: PP_0043 and PP_0044 and PP_0045

9. cobalt Co2 transport out via proton antiport periplasm
   Co2 [cytosol] + H [periplasm] -> H [cytosol] + Co2 [periplasm]
   Genes: PP_4774

10. cobalt transport out via proton antiporter periplasm
   Co2 [cytosol] + H [periplasm] + potassium [periplasm] -> H [cytosol] + potassium [cytosol] + Co2 [periplasm]
   Genes: PP_0026

11. Chromate reductase
   chromate + 2 H + 2 Nicotinamide adenine dinucleotide reduced + 2 O2 -> chromite + 2 Hydrogen peroxide + 2 NAD+ + Superoxide anion  (cytosol)
   Genes: PP_3720

12. chromite transport out via proton antiport cytoplasm to periplasm
   chromite [cytosol] + H [periplasm] -> H [cytosol] + chromite [periplasm]
   Genes: PP_2556

13. Chromate reductase
   chromate + 2 H + 2 Nicotinamide adenine dinucleotide phosphate reduced + 2 O2 -> chromite + 2 Hydrogen peroxide + 2 NADP+ + Superoxide anion  (cytosol)
   Genes: PP_3720

14. chromate transport out via proton antiport cytoplasm to periplasm
   chromate [cytosol] + H [periplasm] -> H [cytosol] + chromate [periplasm]
   Genes: PP_2556

15. Copper Cu2 ABC transporter periplasm, EC 3.6.3, 3.6.3.4
   ATP [cytosol] + Cu2 [cytosol] + H2O [cytosol] -> ADP [cytosol] + H [cytosol] + Phosphate [cytosol] + Cu2 [periplasm]
   Genes: PP_0586

16. copper Cu2 transport via diffusion extracellular to periplasm
   Cu2 [extra_organism] <-> Cu2 [periplasm]

17. Copper Cu2 transport out via proton antiport periplasm
   Cu2 [cytosol] + H [periplasm] + potassium [periplasm] -> H [cytosol] + potassium [cytosol] + Cu2 [periplasm]
   Genes: PP_0026

18. copper transport out via proton antiport
   Cu [cytosol] + H [extra_organism] -> H [cytosol] + Cu [extra_organism]
   Genes: PP_5385 and PP_5386 and PP_5387 and PP_5388

19. iron Fe2 transport out via proton antiport periplasm
   Fe2 [cytosol] + H [periplasm] -> H [cytosol] + Fe2 [periplasm]
   Genes: PP_4774

20. mercury Hg2 transport out via proton antiport periplasm
   Hg2 [cytosol] + H [periplasm] -> H [cytosol] + Hg2 [periplasm]
   Genes: PP_4774

21. manganese Mn2 transport out via proton antiport periplasm
   Mn2 [cytosol] + H [periplasm] -> H [cytosol] + Mn2 [periplasm]
   Genes: PP_4774

22. nickle Ni2 transport out via proton antiport periplasm
   nickel [cytosol] + H [periplasm] -> H [cytosol] + nickel [periplasm]
   Genes: PP_4774

23. nickel transport out via antiport periplasm
   nickel [cytosol] + H [periplasm] + potassium [periplasm] -> H [cytosol] + potassium [cytosol] + nickel [periplasm]
   Genes: PP_0026

24. Lead Pb2 ABC transporter efflux periplasm
   ATP [cytosol] + H2O [cytosol] + Pb2 [cytosol] -> ADP [cytosol] + H [cytosol] + Phosphate [cytosol] + Pb2 [periplasm]
   Genes: PP_5139

25. Lead Pb2 transport out via proton antiport periplasmexternal
   H [periplasm] + Pb2 [periplasm] -> H [cytosol] + Pb2 [extra_organism]
   Genes: PP_0043 and PP_0044 and PP_0045

26. Lead Pb2 transport out via proton antiport cytosolexternal
   Pb2 [cytosol] + H [periplasm] -> H [cytosol] + Pb2 [extra_organism]
   Genes: PP_0043 and PP_0044 and PP_0045

27. antimonite transporter via proton antiport periplasm
   antimonite [cytosol] + H [periplasm] -> H [cytosol] + antimonite [periplasm]
   Genes: PP_2717 or PP_1929

28. Zinc Zn2 ABC transporter efflux periplasm, EC 3.6.3.5
   ATP [cytosol] + H2O [cytosol] + Zinc [cytosol] -> ADP [cytosol] + H [cytosol] + Phosphate [cytosol] + Zinc [periplasm]
   Genes: PP_0041 or PP_5139

29. zinc Zn2 transport out via proton antiport periplasmexternal
   H [periplasm] + Zinc [periplasm] -> H [cytosol] + Zinc [extra_organism]
   Genes: (PP_0043 and PP_0044 and PP_0045) or (PP_2410 and PP_2409 and PP_2408)

30. zinc Zn2 transport out via proton antiport periplasm
   Zinc [cytosol] + H [periplasm] -> H [cytosol] + Zinc [periplasm]
   Genes: PP_4774

31. zinc transport out via antiport periplasm
   Zinc [cytosol] + H [periplasm] + potassium [periplasm] -> H [cytosol] + potassium [cytosol] + Zinc [periplasm]
   Genes: PP_0026

32. zinc Zn2 transport out via proton antiport cytosolexternal
   Zinc [cytosol] + H [periplasm] -> H [cytosol] + Zinc [extra_organism]
   Genes: (PP_0043 and PP_0044 and PP_0045) or (PP_2410 and PP_2409 and PP_2408)

Subsystem: Heavy Metal Tolerance